AGORA2 Staphylococcus aureus M0075: Glyoxylate and dicarboxylate metabolism
Organism: Staphylococcus aureus M0075
7 reactions and 9 genes.

reaction | equation | compartment | EC | gene rule | PMID
Formate Dehydrogenase | Formate + NAD+ => CO2 + NADH | cytosol | 1.2.1.2 | I889_RS11290 or I889_RS14120 or I889_RS11150 | -
Glycoaldehyde:CO2 ligase | CO2 + glycolaldehyde => H+ + 3-hydroxypyruvate | cytosol | 4.1.1.40 | - | -
glu-L[c]:ferredoxin oxidoreductase (transaminating) | Oxidized ferredoxin + 2 L-glutamate <=> 2-Oxoglutarate + Reduced ferredoxin + L-glutamine | cytosol | 1.4.7.1 | 1303780.3.1590_5.peg | -
Glyoxylate Oxidase | glyoxylate + H2O + NAD+ => 2 H+ + NADH + oxalate(2-) | cytosol | - | I889_RS10375 or I889_RS09485 | -
Glycolate dehydrogenase (NAD) | glyoxylate + H+ + NADH => glycolate + NAD+ | cytosol | 1.1.1.26 | (I889_RS11265 or I889_RS04140) and (I889_RS04140 or I889_RS11265) | -
Glycolate Dehydrogenase (NADP) | glyoxylate + H+ + NADPH => glycolate + NADP+ | cytosol | 1.1.1.79 | (I889_RS11265 or I889_RS04140) and (I889_RS11265 or I889_RS04140) | -
Phosphoglycolate Phosphatase | 2-phosphonatoglycolate(3-) + H2O => glycolate + phosphate | cytosol | 3.1.3.18 | I889_RS11345 | -

Genes: I889_RS11290, I889_RS14120, I889_RS11150, 1303780.3.1590_5.peg, I889_RS10375, I889_RS09485, I889_RS11265, I889_RS04140, I889_RS11345